One subsystem of genome4 (anttonalberdi/metadeep), a genome-scale metabolic model of an organism or community that the file does not name: 4 reactions and 4 genes.
The model file names no subsystems; reactions are grouped by the subsystem or pathway that their identifiers have in BiGG, VMH, KEGG or MetaCyc, so a group may be only a fragment of its pathway.

- a [biotin carboxyl-carrier protein]-L-lysine + biotin + ATP => diphosphate + AMP + a [biotin carboxyl-carrier protein]-N6-biotinyl-L-lysine + H+ in the cytosol. biotin-[acetyl-CoA-carboxylase] ligase, encoded by NODE_50_length_135378_cov_16.205737_69.
- 2 a [biotin carboxyl-carrier protein]-N6-biotinyl-L-lysine => a [biotin carboxyl-carrier-protein dimer]-N6-biotinyl-L-lysine in the cytosol. RXN-7101, no gene assigned.
- a [biotin carboxyl-carrier-protein dimer]-N6-biotinyl-L-lysine + hydrogencarbonate + ATP => phosphate + a [carboxyl-carrier protein dimer]-N6-carboxybiotinyl-L-lysine + ADP + H+ in the cytosol. biotin carboxylase, encoded by NODE_50_length_135378_cov_16.205737_84.
- acetyl-CoA + a [carboxyl-carrier protein dimer]-N6-carboxybiotinyl-L-lysine => malonyl-CoA + a [biotin carboxyl-carrier-protein dimer]-N6-biotinyl-L-lysine in the cytosol. acetyl-CoA carboxyltransferase, encoded by (NODE_1352_length_18117_cov_16.319511_6) or (NODE_1352_length_18117_cov_16.319511_5).

Subsystem: biotin-carboxyl carrier protein assembly